Pathway: Purine metabolism - Salmonella enterica subsp. enterica serovar Choleraesuis
KEGG pathway sec00230
Organism: Salmonella enterica subsp. enterica serovar Choleraesuis (Prokaryotes > Bacteria > Enterobacteria > Salmonella)
Derived from the reference map by orthology, which does not show that the pathway is active here.
Class: Metabolism > Nucleotide metabolism

Guanine ribonucleotide biosynthesis, IMP => GDP,GTP (module M00050, complete in this genome)
1. IMP => Xanthosine 5'-phosphate. IMP + NAD+ + H2O <=> Xanthosine 5'-phosphate + NADH + H+ (R01130, EC 1.1.1.205). Catalysed by IMP dehydrogenase: imdH (SCH_2509).
2. Xanthosine 5'-phosphate => GMP. ATP + Xanthosine 5'-phosphate + Ammonia <=> AMP + Diphosphate + GMP (R01230, EC 6.3.5.2). Catalysed by GMP synthase (glutamine-hydrolysing): yfeJ (SCH_2435), guaA (SCH_2508). Alternatively: ATP + Xanthosine 5'-phosphate + L-Glutamine + H2O <=> AMP + Diphosphate + GMP + L-Glutamate (R01231, EC 6.3.5.2). Catalysed by GMP synthase (glutamine-hydrolysing): yfeJ, guaA.
3. GMP <=> GDP. ATP + GMP <=> ADP + GDP (R00332, EC 2.7.4.8). Catalysed by guanylate kinase: gmk (SCH_3664).
4. GDP <=> GTP. ATP + GDP <=> ADP + GTP (R00330, EC 2.7.4.6). Catalysed by nucleoside-diphosphate kinase: ndk (SCH_2523).

Adenine ribonucleotide biosynthesis, IMP => ADP,ATP (module M00049, complete in this genome)
1. IMP => N6-(1,2-Dicarboxyethyl)-AMP. GTP + IMP + L-Aspartate <=> GDP + Orthophosphate + N6-(1,2-Dicarboxyethyl)-AMP (R01135, EC 6.3.4.4). Catalysed by adenylosuccinate synthase: purA (SCH_4242).
2. N6-(1,2-Dicarboxyethyl)-AMP => AMP. N6-(1,2-Dicarboxyethyl)-AMP <=> Fumarate + AMP (R01083, EC 4.3.2.2). Catalysed by adenylosuccinate lyase: purB (SCH_1183).
3. AMP <=> ADP. ATP + AMP <=> 2 ADP (R00127, EC 2.7.4.3). Catalysed by adenylate kinase: adk (SCH_0529).
4. ADP <=> ATP. ATP + NDP <=> ADP + Nucleoside triphosphate (R00331, EC 2.7.4.6). Catalysed by nucleoside-diphosphate kinase: ndk.

Deoxyribonucleotide biosynthesis, ADP/GDP/CDP/UDP => dATP/dGTP/dCTP/dUTP (module M00053, complete in this genome)
1. ADP => dADP. dADP + Thioredoxin disulfide + H2O <=> Thioredoxin + ADP (R02017, EC 1.17.4.1). Catalysed by ribonucleoside-diphosphate reductase alpha chain: nrdA (SCH_2280), nrdE (SCH_2741); ribonucleoside-diphosphate reductase beta chain: nrdB (SCH_2281), nrdF (SCH_2742).
2. dADP <=> dATP. ATP + dADP <=> ADP + dATP (R01137, EC 2.7.4.6). Catalysed by nucleoside-diphosphate kinase: ndk.
3. New starting compound: GDP => dGDP. dGDP + Thioredoxin disulfide + H2O <=> GDP + Thioredoxin (R02019, EC 1.17.4.1). Catalysed by ribonucleoside-diphosphate reductase alpha chain: nrdA, nrdE; ribonucleoside-diphosphate reductase beta chain: nrdB, nrdF.
4. dGDP <=> dGTP. ATP + dGDP <=> ADP + dGTP (R01857, EC 2.7.4.6). Catalysed by nucleoside-diphosphate kinase: ndk.
5. New starting compound: CDP => dCDP. dCDP + Thioredoxin disulfide + H2O <=> Thioredoxin + CDP (R02024, EC 1.17.4.1). Catalysed by ribonucleoside-diphosphate reductase alpha chain: nrdA, nrdE; ribonucleoside-diphosphate reductase beta chain: nrdB, nrdF.
6. dCDP => dCTP. ATP + dCDP <=> ADP + dCTP (R02326, EC 2.7.4.6). Catalysed by nucleoside-diphosphate kinase: ndk.
7. New starting compound: UDP => dUDP. dUDP + Thioredoxin disulfide + H2O <=> Thioredoxin + UDP (R02018, EC 1.17.4.1). Catalysed by ribonucleoside-diphosphate reductase alpha chain: nrdA, nrdE; ribonucleoside-diphosphate reductase beta chain: nrdB, nrdF.
8. dUDP => dUTP. ATP + dUDP <=> ADP + dUTP (R02331, EC 2.7.4.6). Catalysed by nucleoside-diphosphate kinase: ndk.

De novo purine biosynthesis, PRPP + glutamine => IMP (module M00048, partly present)
1. 5-Phospho-alpha-D-ribose 1-diphosphate + L-Glutamine => 5-Phosphoribosylamine. 5-Phosphoribosylamine + Diphosphate + L-Glutamate <=> L-Glutamine + 5-Phospho-alpha-D-ribose 1-diphosphate + H2O (R01072, EC 2.4.2.14). Catalysed by amidophosphoribosyltransferase: purF (SCH_2364).
2. 5-Phosphoribosylamine => 5'-Phosphoribosylglycinamide. ATP + 5-Phosphoribosylamine + Glycine <=> ADP + Orthophosphate + 5'-Phosphoribosylglycinamide (R04144, EC 6.3.4.13). Catalysed by phosphoribosylamine---glycine ligase: purD (SCH_4056).
3. 5'-Phosphoribosylglycinamide => 5'-Phosphoribosyl-N-formylglycinamide. 10-Formyltetrahydrofolate + 5'-Phosphoribosylglycinamide <=> Tetrahydrofolate + 5'-Phosphoribosyl-N-formylglycinamide (R04325, EC 2.1.2.2). Catalysed by phosphoribosylglycinamide formyltransferase 1: purN (SCH_2497). Alternatively: Formate + ATP + 5'-Phosphoribosylglycinamide <=> ADP + Orthophosphate + 5'-Phosphoribosyl-N-formylglycinamide (R06974, EC 6.3.1.21). Catalysed by phosphoribosylglycinamide formyltransferase 2: purT (SCH_1888).
4. 5'-Phosphoribosyl-N-formylglycinamide => 2-(Formamido)-N1-(5'-phosphoribosyl)acetamidine. ATP + 5'-Phosphoribosyl-N-formylglycinamide + L-Glutamine + H2O <=> ADP + Orthophosphate + 2-(Formamido)-N1-(5'-phosphoribosyl)acetamidine + L-Glutamate (R04463, EC 6.3.5.3). Catalysed by phosphoribosylformylglycinamidine synthase: purG (SCH_2560).
5. 2-(Formamido)-N1-(5'-phosphoribosyl)acetamidine => Aminoimidazole ribotide. ATP + 2-(Formamido)-N1-(5'-phosphoribosyl)acetamidine <=> ADP + Orthophosphate + Aminoimidazole ribotide (R04208, EC 6.3.3.1). Catalysed by phosphoribosylformylglycinamidine cyclo-ligase: purM (SCH_2496).
6. Aminoimidazole ribotide => 5-Carboxyamino-1-(5-phospho-D-ribosyl)imidazole. ATP + Aminoimidazole ribotide + HCO3- <=> ADP + Orthophosphate + 5-Carboxyamino-1-(5-phospho-D-ribosyl)imidazole (R07404, EC 6.3.4.18). Catalysed by 5-(carboxyamino)imidazole ribonucleotide synthase: purK (SCH_0572).
7. 5-Carboxyamino-1-(5-phospho-D-ribosyl)imidazole <=> 1-(5-Phospho-D-ribosyl)-5-amino-4-imidazolecarboxylate (R07405, EC 5.4.99.18). Catalysed by 5-(carboxyamino)imidazole ribonucleotide mutase: purE (SCH_0573).
8. 1-(5-Phospho-D-ribosyl)-5-amino-4-imidazolecarboxylate <=> 1-(5'-Phosphoribosyl)-5-amino-4-(N-succinocarboxamide)-imidazole. ATP + 1-(5-Phospho-D-ribosyl)-5-amino-4-imidazolecarboxylate + L-Aspartate <=> ADP + Orthophosphate + 1-(5'-Phosphoribosyl)-5-amino-4-(N-succinocarboxamide)-imidazole (R04591, EC 6.3.2.6). Catalysed by phosphoribosylaminoimidazole-succinocarboxamide synthase: purC (SCH_2482).
9. 1-(5'-Phosphoribosyl)-5-amino-4-(N-succinocarboxamide)-imidazole <=> 1-(5'-Phosphoribosyl)-5-amino-4-imidazolecarboxamide. 1-(5'-Phosphoribosyl)-5-amino-4-(N-succinocarboxamide)-imidazole <=> Fumarate + 1-(5'-Phosphoribosyl)-5-amino-4-imidazolecarboxamide (R04559, EC 4.3.2.2). Catalysed by adenylosuccinate lyase: purB.
10. 1-(5'-Phosphoribosyl)-5-amino-4-imidazolecarboxamide => 1-(5'-Phosphoribosyl)-5-formamido-4-imidazolecarboxamide. Reaction R04560 or R06975. No gene is listed for this step.
11. 1-(5'-Phosphoribosyl)-5-formamido-4-imidazolecarboxamide <=> IMP. Reaction R01127. No gene is listed for this step.

Adenine ribonucleotide degradation, AMP => Urate (module M00958, partly present)
1. AMP => IMP. Reaction R00181. No gene is listed for this step.
2. IMP => Inosine. IMP + H2O <=> Inosine + Orthophosphate (R01126, EC 3.1.3.5, 3.1.3.-). Catalysed by 5'-nucleotidase: nagD (SCH_0702); 5'/3'-nucleotidase: surE (SCH_2859); 5'-nucleotidase / UDP-sugar diphosphatase: ushA (SCH_0536); GMP/IMP 5'-nucleotidase: yrfG (SCH_3428).
3. From the substrate of step 1: AMP => Adenosine. AMP + H2O <=> Adenosine + Orthophosphate (R00183, EC 3.1.3.5). Catalysed by 5'-nucleotidase: nagD; 5'/3'-nucleotidase: surE; 5'-nucleotidase / UDP-sugar diphosphatase: ushA.
4. Adenosine => Inosine. Adenosine + H2O <=> Inosine + Ammonia (R01560, EC 3.5.4.4). Catalysed by adenosine deaminase: add (SCH_1480); purine-nucleoside/S-methyl-5'-thioadenosine phosphorylase / adenosine deaminase: yfiH (SCH_2664).
5. Inosine <=> Hypoxanthine. Inosine + Orthophosphate <=> Hypoxanthine + alpha-D-Ribose 1-phosphate (R01863, EC 2.4.2.1). Catalysed by purine-nucleoside phosphorylase: xapA (SCH_2420); purine-nucleoside phosphorylase: deoD (SCH_4418); purine-nucleoside/S-methyl-5'-thioadenosine phosphorylase / adenosine deaminase: yfiH; purine/pyrimidine-nucleoside phosphorylase: yaiE (SCH_0432).
6. Hypoxanthine => Xanthine. Reaction R01768 or R01769. No gene is listed for this step.
7. Xanthine => Urate. Reaction R02103 or R02107. No gene is listed for this step.

Guanine ribonucleotide degradation, GMP => Urate (module M00959, partly present)
1. GMP => Guanosine. GMP + H2O <=> Guanosine + Orthophosphate (R01227, EC 3.1.3.5, 3.1.3.-). Catalysed by 5'-nucleotidase: nagD; 5'/3'-nucleotidase: surE; 5'-nucleotidase / UDP-sugar diphosphatase: ushA; GMP/IMP 5'-nucleotidase: yrfG.
2. Guanosine <=> Guanine. Guanosine + Orthophosphate <=> Guanine + alpha-D-Ribose 1-phosphate (R02147, EC 2.4.2.1). Catalysed by purine-nucleoside phosphorylase: xapA; purine-nucleoside phosphorylase: deoD; purine-nucleoside/S-methyl-5'-thioadenosine phosphorylase / adenosine deaminase: yfiH; purine/pyrimidine-nucleoside phosphorylase: yaiE.
3. Guanine => Xanthine. Reaction R01676. No gene is listed for this step.
4. Xanthine => Urate. Reaction R02103 or R02107. No gene is listed for this step.

Further reactions
* 5-Hydroxyisourate => 5-Hydroxy-2-oxo-4-ureido-2,5-dihydro-1H-imidazole-5-carboxylate. 5-Hydroxyisourate + H2O <=> 5-Hydroxy-2-oxo-4-ureido-2,5-dihydro-1H-imidazole-5-carboxylate (R06601, EC 3.5.2.17). Catalysed by 5-hydroxyisourate hydrolase: yedX (SCH_1047), yedX (SCH_158).
* (S)-Allantoin <=> Allantoate. (S)-Allantoin + H2O <=> Allantoate (R02425, EC 3.5.2.5). Catalysed by allantoinase: allB (SCH_0562).
* D-Ribose 5-phosphate => 5-Phospho-alpha-D-ribose 1-diphosphate. ATP + D-Ribose 5-phosphate <=> AMP + 5-Phospho-alpha-D-ribose 1-diphosphate (R01049, EC 2.7.6.1). Catalysed by ribose-phosphate pyrophosphokinase: prsA (SCH_1774).
* 1-(5'-Phosphoribosyl)-5-amino-4-imidazolecarboxamide <=> 5-Amino-4-imidazolecarboxyamide. 1-(5'-Phosphoribosyl)-5-amino-4-imidazolecarboxamide + Diphosphate <=> 5-Amino-4-imidazolecarboxyamide + 5-Phospho-alpha-D-ribose 1-diphosphate (R04378, EC 2.4.2.7). Catalysed by adenine phosphoribosyltransferase: apt (SCH_0524).
* AMP => Adenine. AMP + H2O <=> Adenine + D-Ribose 5-phosphate (R00182, EC 3.2.2.4). Catalysed by AMP nucleosidase: amn (SCH_2017); pyrimidine/purine-5'-nucleotide nucleosidase: ygdH (SCH_2908).
* Hypoxanthine => IMP. IMP + Diphosphate <=> Hypoxanthine + 5-Phospho-alpha-D-ribose 1-diphosphate (R01132, EC 2.4.2.8). Catalysed by hypoxanthine phosphoribosyltransferase: hpt (SCH_0170).
* Adenine <=> Deoxyadenosine. Deoxyadenosine + Orthophosphate <=> Adenine + 2-Deoxy-D-ribose 1-phosphate (R02557, EC 2.4.2.1). Catalysed by purine-nucleoside phosphorylase: xapA; purine-nucleoside phosphorylase: deoD.
* dAMP <=> dADP. ATP + dAMP <=> ADP + dADP (R01547, EC 2.7.4.3). Catalysed by adenylate kinase: adk.
* dAMP <=> Deoxyadenosine. dAMP + H2O <=> Deoxyadenosine + Orthophosphate (R02088, EC 3.1.3.5, 3.1.3.89). Catalysed by 5'-nucleotidase: nagD; 5'/3'-nucleotidase: surE; 5'-deoxynucleotidase: yfbR (SCH_2333); 5'-nucleotidase / UDP-sugar diphosphatase: ushA.
* Deoxyadenosine => Deoxyinosine. Deoxyadenosine + H2O <=> Deoxyinosine + Ammonia (R02556, EC 3.5.4.4). Catalysed by adenosine deaminase: add.
* Deoxyinosine <=> Hypoxanthine. Deoxyinosine + Orthophosphate <=> Hypoxanthine + 2-Deoxy-D-ribose 1-phosphate (R02748, EC 2.4.2.1). Catalysed by purine-nucleoside phosphorylase: xapA; purine-nucleoside phosphorylase: deoD.
* AMP <=> Adenine. AMP + Diphosphate <=> Adenine + 5-Phospho-alpha-D-ribose 1-diphosphate (R00190, EC 2.4.2.7). Catalysed by adenine phosphoribosyltransferase: apt.
* Inosine <=> IMP. ATP + Inosine <=> ADP + IMP (R01131, EC 2.7.1.73). Catalysed by inosine kinase: gsk (SCH_0533).
* Adenosine <=> Adenine. Adenosine + Orthophosphate <=> Adenine + alpha-D-Ribose 1-phosphate (R01561, EC 2.4.2.1). Catalysed by purine-nucleoside phosphorylase: xapA; purine-nucleoside phosphorylase: deoD; purine-nucleoside/S-methyl-5'-thioadenosine phosphorylase / adenosine deaminase: yfiH; purine/pyrimidine-nucleoside phosphorylase: yaiE.
* Xanthine => Xanthosine 5'-phosphate. Xanthosine 5'-phosphate + Diphosphate <=> Xanthine + 5-Phospho-alpha-D-ribose 1-diphosphate (R02142, EC 2.4.2.22, 2.4.2.8). Catalysed by hypoxanthine phosphoribosyltransferase: hpt; xanthine phosphoribosyltransferase: gpt (SCH_0318).
* Xanthosine 5'-phosphate => Xanthosine. Xanthosine 5'-phosphate + H2O <=> Xanthosine + Orthophosphate (R02719, EC 3.1.3.5). Catalysed by 5'-nucleotidase: nagD; 5'/3'-nucleotidase: surE; 5'-nucleotidase / UDP-sugar diphosphatase: ushA.
* Xanthosine <=> Xanthine. Xanthosine + Orthophosphate <=> Xanthine + alpha-D-Ribose 1-phosphate (R02297, EC 2.4.2.1). Catalysed by purine-nucleoside phosphorylase: xapA; purine-nucleoside phosphorylase: deoD; purine/pyrimidine-nucleoside phosphorylase: yaiE.
* Allantoate => (S)-Ureidoglycine. Allantoate + H2O <=> (S)-Ureidoglycine + Ammonia + CO2 (R02423, EC 3.5.3.9). Catalysed by allantoate deiminase: allC (SCH_0566).
* (S)-Ureidoglycine => (S)-Ureidoglycolate. (S)-Ureidoglycine + H2O <=> (S)-Ureidoglycolate + Ammonia (R05554, EC 3.5.3.26). Catalysed by (S)-ureidoglycine aminohydrolase: ylbA (SCH_0565).
* (S)-Ureidoglycolate <=> Urea + Glyoxylate. (S)-Ureidoglycolate <=> Glyoxylate + Urea (R00776, EC 4.3.2.3). Catalysed by ureidoglycolate lyase: allA (SCH_0556).
* (S)-Ureidoglycolate => Oxalureate. (S)-Ureidoglycolate + NAD+ <=> Oxalureate + NADH + H+ (R02935, EC 1.1.1.350). Catalysed by ureidoglycolate dehydrogenase (NAD+): allD (SCH_0567).
* Oxalureate => Oxamate + Carbamoyl phosphate. Carbamoyl phosphate + Oxamate <=> Orthophosphate + Oxalureate (R02937, EC 2.1.3.5). Catalysed by oxamate carbamoyltransferase subunit AllF: fdrA (SCH_0568).
* Carbamoyl phosphate => HCO3- + Ammonia. ATP + Ammonia + HCO3- <=> ADP + Carbamoyl phosphate + H2O (R00150, EC 2.7.2.2). Catalysed by carbamate kinase: arcC (SCH_0571), arcC (SCH_4320).
* (S)-Ureidoglycolate => Oxalureate. (S)-Ureidoglycolate + NADP+ <=> Oxalureate + NADPH + H+ (R02936, EC 1.1.1.154). Catalysed by ureidoglycolate dehydrogenase (NAD+): allD.
* P1,P4-Bis(5'-adenosyl)tetraphosphate => ADP. P1,P4-Bis(5'-adenosyl)tetraphosphate + H2O <=> 2 ADP (R00125, EC 3.6.1.41). Catalysed by bis(5'-nucleosyl)-tetraphosphatase (symmetrical): apaH (SCH_0083).
* ATP => AMP. ATP + H2O <=> AMP + Diphosphate (R00087, EC 3.6.1.9). Catalysed by nucleoside triphosphate diphosphatase: mazG (SCH_2888).
* ATP => 3',5'-Cyclic AMP. ATP <=> 3',5'-Cyclic AMP + Diphosphate (R00089, EC 4.6.1.1). Catalysed by adenylate cyclase, class 1: cyaA (SCH_3840).
* 3',5'-Cyclic AMP => AMP. 3',5'-Cyclic AMP + H2O <=> AMP (R00191, EC 3.1.4.53). Catalysed by 3',5'-cyclic-AMP phosphodiesterase: icc (SCH_3127).
* ATP => dATP. ATP + Formate <=> dATP + CO2 + H2O (R11634, EC 1.1.98.6). Catalysed by ribonucleoside-triphosphate reductase (formate): nrdD (SCH_4307).
* GMP => IMP. IMP + Ammonia + NADP+ <=> GMP + NADPH + H+ (R01134, EC 1.7.1.7). Catalysed by GMP reductase: guaC (SCH_0140).
* GMP <=> Guanosine. ATP + Guanosine <=> ADP + GMP (R01228, EC 2.7.1.73). Catalysed by inosine kinase: gsk.
* Guanine => GMP. GMP + Diphosphate <=> Guanine + 5-Phospho-alpha-D-ribose 1-diphosphate (R01229, EC 2.4.2.22, 2.4.2.8). Catalysed by hypoxanthine phosphoribosyltransferase: hpt; xanthine phosphoribosyltransferase: gpt.
* dGTP => dGMP. dGTP + H2O <=> dGMP + Diphosphate (R01855, EC 3.6.1.-). Catalysed by XTP/dITP diphosphohydrolase: yggV (SCH_3043).
* dGMP <=> Deoxyguanosine. dGMP + H2O <=> Deoxyguanosine + Orthophosphate (R01968, EC 3.1.3.5, 3.1.3.89). Catalysed by 5'-nucleotidase: nagD; 5'/3'-nucleotidase: surE; 5'-deoxynucleotidase: yfbR; 5'-nucleotidase / UDP-sugar diphosphatase: ushA.
* dGMP <=> dGDP. ATP + dGMP <=> ADP + dGDP (R02090, EC 2.7.4.8). Catalysed by guanylate kinase: gmk.
* N6-Succino-2-amino-2'-deoxyadenylate => dZMP. N6-Succino-2-amino-2'-deoxyadenylate <=> dZMP + Fumarate (R12851, EC 4.3.2.2). Catalysed by adenylosuccinate lyase: purB.
* dZMP => dZDP. dZMP + ATP <=> dZDP + ADP (R12852, EC 2.7.4.8). Catalysed by guanylate kinase: gmk.
* dZDP => dZTP. dZDP + ATP <=> dZTP + ADP (R12853, EC 2.7.4.6). Catalysed by nucleoside-diphosphate kinase: ndk.
* Deoxyguanosine <=> Guanine. Deoxyguanosine + Orthophosphate <=> Guanine + 2-Deoxy-D-ribose 1-phosphate (R01969, EC 2.4.2.1). Catalysed by purine-nucleoside phosphorylase: xapA; purine-nucleoside phosphorylase: deoD.
* dGTP => Deoxyguanosine. dGTP + H2O <=> Deoxyguanosine + Triphosphate (R01856, EC 3.1.5.1). Catalysed by dGTPase: dgt (SCH_0208).
* GTP => GMP. GTP + H2O <=> GMP + Diphosphate (R00426, EC 3.6.1.9). Catalysed by nucleoside triphosphate diphosphatase: mazG.
* GTP => Guanosine 3'-diphosphate 5'-triphosphate. ATP + GTP <=> AMP + Guanosine 3'-diphosphate 5'-triphosphate (R00429, EC 2.7.6.5). Catalysed by GTP pyrophosphokinase: relA (SCH_2896); GTP diphosphokinase / guanosine-3',5'-bis(diphosphate) 3'-diphosphatase: spoT (SCH_3666).
* Guanosine 3'-diphosphate 5'-triphosphate <=> Guanosine 3',5'-bis(diphosphate). Guanosine 3'-diphosphate 5'-triphosphate + H2O <=> Guanosine 3',5'-bis(diphosphate) + Orthophosphate (R03409, EC 3.6.1.11, 3.6.1.40). Catalysed by exopolyphosphatase / guanosine-5'-triphosphate,3'-diphosphate pyrophosphatase: ppx (SCH_2499), gppA (SCH_3819).
* Guanosine 3',5'-bis(diphosphate) <=> GDP. Guanosine 3',5'-bis(diphosphate) + H2O <=> GDP + Diphosphate (R00336, EC 3.1.7.2). Catalysed by GTP diphosphokinase / guanosine-3',5'-bis(diphosphate) 3'-diphosphatase: spoT.
* GTP => 3',5'-Cyclic GMP. GTP <=> 3',5'-Cyclic GMP + Diphosphate (R00434, EC 4.6.1.1). Catalysed by adenylate cyclase, class 1: cyaA.
* GTP => dGTP. GTP + Formate <=> dGTP + CO2 + H2O (R11633, EC 1.1.98.6). Catalysed by ribonucleoside-triphosphate reductase (formate): nrdD.
* ITP => IDP. ITP + H2O <=> IDP + Orthophosphate (R00719, EC 3.6.1.73). Catalysed by inosine/xanthosine triphosphatase: yjjX (SCH_4429).
* IDP <=> ITP. ATP + IDP <=> ADP + ITP (R00722, EC 2.7.4.6). Catalysed by nucleoside-diphosphate kinase: ndk.
* ITP => IMP. ITP + H2O <=> IMP + Diphosphate (R00720, EC 3.6.1.66). Catalysed by XTP/dITP diphosphohydrolase: yggV; nucleoside triphosphate diphosphatase: mazG.
* ADP-ribose => D-Ribose 5-phosphate. ADP-ribose + H2O <=> AMP + D-Ribose 5-phosphate (R01054, EC 3.6.1.13, 3.6.1.-). Catalysed by ADP-ribose diphosphatase: yqiE (SCH_3129); ADP compounds hydrolase: yrfE (SCH_3426).
* alpha-D-Ribose 1-phosphate <=> D-Ribose 5-phosphate (R01057, EC 5.4.2.2, 5.4.2.7). Catalysed by phosphoglucomutase: pgm (SCH_0718); phosphopentomutase: deoB (SCH_4417).
* XTP => Xanthosine 5'-phosphate. XTP + H2O <=> Xanthosine 5'-phosphate + Diphosphate (R02720, EC 3.6.1.66). Catalysed by XTP/dITP diphosphohydrolase: yggV.
* dIDP <=> dITP. ATP + dIDP <=> ADP + dITP (R03530, EC 2.7.4.6). Catalysed by nucleoside-diphosphate kinase: ndk.
* dITP => 2'-Deoxyinosine 5'-phosphate. dITP + H2O <=> 2'-Deoxyinosine 5'-phosphate + Diphosphate (R03531, EC 3.6.1.66). Catalysed by XTP/dITP diphosphohydrolase: yggV.
* 2',3'-Cyclic AMP => 3'-AMP. 2',3'-Cyclic AMP + H2O <=> 3'-AMP (R03537, EC 3.1.4.16). Catalysed by 2',3'-cyclic-nucleotide 2'-phosphodiesterase / 3'-nucleotidase: cpdB (SCH_4278).
* 3'-AMP => Adenosine. 3'-AMP + H2O <=> Adenosine + Orthophosphate (R01562, EC 3.1.3.6). Catalysed by 2',3'-cyclic-nucleotide 2'-phosphodiesterase / 3'-nucleotidase: cpdB; 5'/3'-nucleotidase: surE.
* 2',3'-Cyclic GMP => Guanosine 3'-phosphate. 2',3'-Cyclic GMP + H2O <=> Guanosine 3'-phosphate (R05135, EC 3.1.4.16). Catalysed by 2',3'-cyclic-nucleotide 2'-phosphodiesterase / 3'-nucleotidase: cpdB.
* Guanosine 3'-phosphate => Guanosine. Guanosine 3'-phosphate + H2O <=> Guanosine + Orthophosphate (R02148, EC 3.1.3.6). Catalysed by 2',3'-cyclic-nucleotide 2'-phosphodiesterase / 3'-nucleotidase: cpdB; 5'/3'-nucleotidase: surE.
* Sulfate => Adenylyl sulfate. ATP + Sulfate <=> Diphosphate + Adenylyl sulfate (R00529, EC 2.7.7.4). Catalysed by sulfate adenylyltransferase subunit 1: cysN (SCH_2866); sulfate adenylyltransferase subunit 2: cysD (SCH_2867).
* Adenylyl sulfate => 3'-Phosphoadenylyl sulfate. ATP + Adenylyl sulfate <=> ADP + 3'-Phosphoadenylyl sulfate (R00509, EC 2.7.1.25). Catalysed by adenylylsulfate kinase: SCH_2865.

Modules complete in this genome
* Adenine ribonucleotide biosynthesis, IMP => ADP,ATP (M00049)
* Guanine ribonucleotide biosynthesis, IMP => GDP,GTP (M00050)
* Deoxyribonucleotide biosynthesis, ADP/GDP/CDP/UDP => dATP/dGTP/dCTP/dUTP (M00053)
* PRPP biosynthesis, ribose-5P => PRPP (M00005)
